Thiamine metabolism in an organism or community that the file does not name
Subsystem of SRR9274781.asm1 (Gibbons-Lab/2021_microbiome_course_data), a genome-scale metabolic model of an organism or community that the file does not name. It holds 3 reactions and 2 genes.
The model file names no subsystems; reactions are grouped by the subsystem or pathway that their identifiers have in BiGG, VMH, KEGG or MetaCyc, so a group may be only a fragment of its pathway.

- 5-amino-1-(5-phospho-D-ribosyl)imidazole + 2 H+ → 4-Amino-5-hydroxymethyl-2-methylpyrimidine + Glycolaldehyde + Phosphate in the cytosol. 4 amino 5 hydroxymethyl 2 methylpyrimidine synthetase, encoded by k141_2684_25. MetaNetX MNXR95632.
- L-Cysteine + 1-deoxy-D-xylulose + Oxidized ferredoxin + L-Tyrosine → 4-Hydroxy-benzyl alcohol + 4-Methyl-5-(2-hydroxyethyl)-thiazole + CO2 + Reduced ferredoxin + H2O + 2 H+ + Ammonium + Pyruvate in the cytosol. Thiazole synthesis from xylulose, encoded by k141_4299_1. MetaNetX MNXR104863.
- H2O + Thiamin → 4-Amino-5-hydroxymethyl-2-methylpyrimidine + 4-Methyl-5-(2-hydroxyethyl)-thiazole + H+ in the cytosol. Thiaminase (EC 3.5.99.2), no gene assigned. MetaNetX MNXR138876.